One subsystem of B_thetaiotaomicron_VPI5482 (cumbof/muODE), a genome-scale metabolic model of an organism or community that the file does not name: 7 reactions and 3 genes.

- Glucose-1-phosphate + CTP ⇌ PPi + CDP-glucose in the cytosol. CTP:alpha-D-glucose-1-phosphate cytidylyltransferase (EC 2.7.7.33), encoded by NC_004663_1_1387.
- CDP-glucose → H2O + CDP-4-dehydro-6-deoxy-D-glucose in the cytosol. CDPglucose 4,6-hydro-lyase (EC 4.2.1.45), encoded by NC_004663_1_1386.
- Glucose-1-phosphate ⇌ D-glucose-6-phosphate in the cytosol. alpha-D-Glucose 1-phosphate 1,6-phosphomutase (EC 5.4.2.2), encoded by NC_004663_1_1586.
- Ribose 1-phosphate ⇌ ribose-5-phosphate in the cytosol. D-Ribose 1,5-phosphomutase (EC 5.4.2.2), encoded by NC_004663_1_1586.
- alpha-D-Hexose 1-phosphate ⇌ alpha-D-Hexose 6-phosphate in the cytosol. alpha-D-Hexose 1-phosphate 1,6-phosphomutase (EC 5.4.2.2), encoded by NC_004663_1_1586.
- Glucose-1-phosphate ⇌ beta-D-Glucose 6-phosphate in the cytosol. alpha-D-glucose 1,6-phosphomutase (EC 5.4.2.2), encoded by NC_004663_1_1586.
- Ribose 1-phosphate ⇌ alpha-D-Ribose 5-phosphate in the cytosol. D-Ribose 1,5-phosphomutase (EC 5.4.2.2), encoded by NC_004663_1_1586.

Genes: NC_004663_1_1387, NC_004663_1_1586, NC_004663_1_1386

Subsystem: CDP-6-deoxy-D-gulose biosynthesis